A KEGG organism pathway
Organism: Pseudodesulfovibrio mercurii (Prokaryotes > Bacteria > Thermodesulfobacteriota > Pseudodesulfovibrio)
Genes are placed on KEGG's reference pathway by orthology. The organism may not use every step.
Only part of this genome's gene assignments is listed here.

[Reaction sequence 1]
(1) Pyruvate => (S)-2-Acetolactate. (S)-2-Acetolactate + CO2 <=> 2 Pyruvate (R00226, EC 2.2.1.6). Catalysed by acetolactate synthase I/II/III large subunit: DND132_0315, DND132_0400, DND132_3247; acetolactate synthase I/III small subunit: DND132_0316, DND132_0401, DND132_2123.
(2) (S)-2-Acetolactate <=> 3-Hydroxy-3-methyl-2-oxobutanoic acid (R05071, EC 1.1.1.86). Catalysed by ketol-acid reductoisomerase: DND132_0317, DND132_1269.
(3) 3-Hydroxy-3-methyl-2-oxobutanoic acid => (R)-2,3-Dihydroxy-3-methylbutanoate. (R)-2,3-Dihydroxy-3-methylbutanoate + NADP+ <=> 3-Hydroxy-3-methyl-2-oxobutanoic acid + NADPH + H+ (R04440, EC 1.1.1.86). Catalysed by ketol-acid reductoisomerase: DND132_0317, DND132_1269.
  Alternative to steps 2-3: (S)-2-Acetolactate => (R)-2,3-Dihydroxy-3-methylbutanoate. (R)-2,3-Dihydroxy-3-methylbutanoate + NADP+ <=> (S)-2-Acetolactate + NADPH + H+ (R04439, EC 1.1.1.86). Catalysed by ketol-acid reductoisomerase: DND132_0317, DND132_1269.
(4) (R)-2,3-Dihydroxy-3-methylbutanoate => 3-Methyl-2-oxobutanoic acid. (R)-2,3-Dihydroxy-3-methylbutanoate <=> 3-Methyl-2-oxobutanoic acid + H2O (R04441, EC 4.2.1.9). Catalysed by dihydroxy-acid dehydratase: DND132_1731.
(5) 3-Methyl-2-oxobutanoic acid <=> L-Valine. L-Valine + 2-Oxoglutarate <=> 3-Methyl-2-oxobutanoic acid + L-Glutamate (R01214, EC 2.6.1.42). Catalysed by branched-chain amino acid aminotransferase: DND132_0580, DND132_0714.
(6) New starting compound: 2-Oxobutanoate => (S)-2-Aceto-2-hydroxybutanoate. Pyruvate + 2-Oxobutanoate <=> (S)-2-Aceto-2-hydroxybutanoate + CO2 (R08648, EC 2.2.1.6). Catalysed by acetolactate synthase I/II/III large subunit: DND132_0315, DND132_0400, DND132_3247; acetolactate synthase I/III small subunit: DND132_0316, DND132_0401, DND132_2123.
(7) (S)-2-Aceto-2-hydroxybutanoate <=> (R)-3-Hydroxy-3-methyl-2-oxopentanoate (R05069, EC 1.1.1.86). Catalysed by ketol-acid reductoisomerase: DND132_0317, DND132_1269.
(8) (R)-3-Hydroxy-3-methyl-2-oxopentanoate => (R)-2,3-Dihydroxy-3-methylpentanoate. (R)-2,3-Dihydroxy-3-methylpentanoate + NADP+ <=> (R)-3-Hydroxy-3-methyl-2-oxopentanoate + NADPH + H+ (R05068, EC 1.1.1.86). Catalysed by ketol-acid reductoisomerase: DND132_0317, DND132_1269.
(9) (R)-2,3-Dihydroxy-3-methylpentanoate => (S)-3-Methyl-2-oxopentanoic acid. (R)-2,3-Dihydroxy-3-methylpentanoate <=> (S)-3-Methyl-2-oxopentanoic acid + H2O (R05070, EC 4.2.1.9). Catalysed by dihydroxy-acid dehydratase: DND132_1731.
(10) (S)-3-Methyl-2-oxopentanoic acid <=> L-Isoleucine. L-Isoleucine + 2-Oxoglutarate <=> (S)-3-Methyl-2-oxopentanoic acid + L-Glutamate (R02199, EC 2.6.1.42). Catalysed by branched-chain amino acid aminotransferase: DND132_0580, DND132_0714.

[Reaction sequence 2]
(1) Oxaloacetate + Acetyl-CoA => Citrate. Citrate + CoA <=> Acetyl-CoA + H2O + Oxaloacetate (R00351, EC 2.3.3.1). Catalysed by citrate synthase: DND132_1157.
(2) Citrate => Isocitrate. Citrate <=> cis-Aconitate + H2O (R01325, EC 4.2.1.3). Catalysed by aconitate hydratase: DND132_2635. Then: Isocitrate <=> cis-Aconitate + H2O (R01900, EC 4.2.1.3). Catalysed by aconitate hydratase: DND132_2635. Alternatively: Citrate <=> Isocitrate (R01324, EC 4.2.1.3). Catalysed by aconitate hydratase: DND132_2635.
(3) Isocitrate => 2-Oxoglutarate. Isocitrate + NADP+ <=> Oxalosuccinate + NADPH + H+ (R01899, EC 1.1.1.42). Catalysed by isocitrate dehydrogenase: DND132_3248. Then: Oxalosuccinate <=> 2-Oxoglutarate + CO2 (R00268, EC 1.1.1.42). Catalysed by isocitrate dehydrogenase: DND132_3248. Alternatively: Isocitrate + NADP+ <=> 2-Oxoglutarate + CO2 + NADPH + H+ (R00267, EC 1.1.1.42). Catalysed by isocitrate dehydrogenase: DND132_3248.

[Reaction sequence 3]
(1) L-Glutamate => N-Acetyl-L-glutamate. Acetyl-CoA + L-Glutamate <=> CoA + N-Acetyl-L-glutamate (R00259, EC 2.3.1.1). Catalysed by amino-acid N-acetyltransferase: DND132_2513; glutamate N-acetyltransferase / amino-acid N-acetyltransferase: DND132_2070.
(2) N-Acetyl-L-glutamate => N-Acetyl-L-glutamate 5-phosphate. ATP + N-Acetyl-L-glutamate <=> ADP + N-Acetyl-L-glutamate 5-phosphate (R02649, EC 2.7.2.8). Catalysed by acetylglutamate kinase: DND132_1477.
(3) N-Acetyl-L-glutamate 5-phosphate => N-Acetyl-L-glutamate 5-semialdehyde. N-Acetyl-L-glutamate 5-semialdehyde + Orthophosphate + NADP+ <=> N-Acetyl-L-glutamate 5-phosphate + NADPH + H+ (R03443, EC 1.2.1.38). Catalysed by N-acetyl-gamma-glutamyl-phosphate reductase: DND132_1152.
(4) N-Acetyl-L-glutamate 5-semialdehyde => N-Acetylornithine. N-Acetylornithine + 2-Oxoglutarate <=> N-Acetyl-L-glutamate 5-semialdehyde + L-Glutamate (R02283, EC 2.6.1.11). Catalysed by acetylornithine/N-succinyldiaminopimelate aminotransferase: DND132_0492.
(5) N-Acetylornithine => L-Ornithine. N-Acetylornithine + L-Glutamate <=> L-Ornithine + N-Acetyl-L-glutamate (R02282, EC 2.3.1.35). Catalysed by glutamate N-acetyltransferase / amino-acid N-acetyltransferase: DND132_2070.

[Reaction sequence 4]
(1) 3-Methyl-2-oxobutanoic acid + Acetyl-CoA => alpha-Isopropylmalate. alpha-Isopropylmalate + CoA <=> Acetyl-CoA + 3-Methyl-2-oxobutanoic acid + H2O (R01213, EC 2.3.3.13). Catalysed by 2-isopropylmalate synthase: DND132_0352, DND132_0725.
(2) alpha-Isopropylmalate => (2R,3S)-3-Isopropylmalate. alpha-Isopropylmalate <=> 2-Isopropylmaleate + H2O (R03968, EC 4.2.1.33). Catalysed by 3-isopropylmalate/(R)-2-methylmalate dehydratase large subunit: DND132_0724; 3-isopropylmalate/(R)-2-methylmalate dehydratase small subunit: DND132_0723. Then: (2R,3S)-3-Isopropylmalate <=> 2-Isopropylmaleate + H2O (R04001, EC 4.2.1.33). Catalysed by 3-isopropylmalate/(R)-2-methylmalate dehydratase large subunit: DND132_0724; 3-isopropylmalate/(R)-2-methylmalate dehydratase small subunit: DND132_0723.
(3) (2R,3S)-3-Isopropylmalate => 4-Methyl-2-oxopentanoate. (2R,3S)-3-Isopropylmalate + NAD+ <=> (2S)-2-Isopropyl-3-oxosuccinate + NADH + H+ (R04426, EC 1.1.1.85). Catalysed by 3-isopropylmalate dehydrogenase: DND132_0722. Then: 4-Methyl-2-oxopentanoate + CO2 <=> (2S)-2-Isopropyl-3-oxosuccinate (R01652). Non-enzymatic.

[Reaction sequence 5 (genes listed for only part of it)]
(1) Pyruvate + Thiamin diphosphate => 2-(alpha-Hydroxyethyl)thiamine diphosphate. Pyruvate + Thiamin diphosphate <=> 2-(alpha-Hydroxyethyl)thiamine diphosphate + CO2 (R00014, EC 2.2.1.6). Catalysed by acetolactate synthase I/II/III large subunit: DND132_0315, DND132_0400, DND132_3247; acetolactate synthase I/III small subunit: DND132_0316, DND132_0401, DND132_2123.
(2) 2-(alpha-Hydroxyethyl)thiamine diphosphate + Enzyme N6-(lipoyl)lysine => [Dihydrolipoyllysine-residue acetyltransferase] S-acetyldihydrolipoyllysine + Thiamin diphosphate. Reaction R03270.
(3) [Dihydrolipoyllysine-residue acetyltransferase] S-acetyldihydrolipoyllysine => Acetyl-CoA + Enzyme N6-(dihydrolipoyl)lysine. Acetyl-CoA + Enzyme N6-(dihydrolipoyl)lysine <=> CoA + [Dihydrolipoyllysine-residue acetyltransferase] S-acetyldihydrolipoyllysine (R02569, EC 2.3.1.12). Catalysed by pyruvate dehydrogenase E2 component (dihydrolipoyllysine-residue acetyltransferase): DND132_3103.
  Alternative to steps 1-3: Pyruvate => Acetyl-CoA. Pyruvate + CoA + NAD+ <=> Acetyl-CoA + CO2 + NADH + H+ (R00209, EC 1.2.1.104). Catalysed by dihydrolipoyl dehydrogenase: DND132_0027; pyruvate dehydrogenase E2 component (dihydrolipoyllysine-residue acetyltransferase): DND132_3103. Alternatively: 2 Reduced ferredoxin + Acetyl-CoA + CO2 + 2 H+ <=> 2 Oxidized ferredoxin + Pyruvate + CoA (R01196, EC 1.2.7.1, 1.2.7.11). Catalysed by 2-oxoglutarate/2-oxoacid ferredoxin oxidoreductase subunit alpha: DND132_0124, DND132_0574, DND132_1249, DND132_2278; 2-oxoglutarate/2-oxoacid ferredoxin oxidoreductase subunit beta: DND132_0125, DND132_0573, DND132_1250, DND132_2279; pyruvate-ferredoxin/flavodoxin oxidoreductase: DND132_0633, DND132_0992, DND132_2866. Alternatively: Pyruvate + CoA + Oxidized flavodoxin <=> Acetyl-CoA + CO2 + Reduced flavodoxin (R10866, EC 1.2.8.1). Catalysed by pyruvate-ferredoxin/flavodoxin oxidoreductase: DND132_0633, DND132_0992, DND132_2866.
(4) Enzyme N6-(dihydrolipoyl)lysine => Enzyme N6-(lipoyl)lysine. Enzyme N6-(dihydrolipoyl)lysine + NAD+ <=> Enzyme N6-(lipoyl)lysine + NADH + H+ (R07618, EC 1.8.1.4). Catalysed by dihydrolipoyl dehydrogenase: DND132_0027.

[Reaction sequence 6 (genes listed for only part of it)]
(1) Pyruvate => (R)-2-Methylmalate. Reaction R07399.
(2) (R)-2-Methylmalate => 2-Methylmaleate. (R)-2-Methylmalate <=> 2-Methylmaleate + H2O (R03896, EC 4.2.1.35). Catalysed by 3-isopropylmalate/(R)-2-methylmalate dehydratase large subunit: DND132_0724; 3-isopropylmalate/(R)-2-methylmalate dehydratase small subunit: DND132_0723.
(3) 2-Methylmaleate => D-erythro-3-Methylmalate. 2-Methylmaleate + H2O <=> D-erythro-3-Methylmalate (R03898, EC 4.2.1.35). Catalysed by 3-isopropylmalate/(R)-2-methylmalate dehydratase large subunit: DND132_0724; 3-isopropylmalate/(R)-2-methylmalate dehydratase small subunit: DND132_0723.
(4) D-erythro-3-Methylmalate => 2-Oxobutanoate. 2-Oxobutanoate + CO2 + NADH + H+ <=> D-erythro-3-Methylmalate + NAD+ (R00994, EC 1.1.1.85). Catalysed by 3-isopropylmalate dehydrogenase: DND132_0722.

[Further reactions]
  L-Aspartate => 4-Phospho-L-aspartate. ATP + L-Aspartate <=> ADP + 4-Phospho-L-aspartate (R00480, EC 2.7.2.4). Catalysed by aspartate kinase: DND132_0353.
  4-Phospho-L-aspartate => L-Aspartate 4-semialdehyde. L-Aspartate 4-semialdehyde + Orthophosphate + NADP+ <=> 4-Phospho-L-aspartate + NADPH + H+ (R02291, EC 1.2.1.11). Catalysed by aspartate-semialdehyde dehydrogenase: DND132_0715.
  Links 2-Oxoglutarate + L-Phenylalanine and L-Glutamate + Phenylpyruvate. L-Phenylalanine + 2-Oxoglutarate <=> Phenylpyruvate + L-Glutamate (R00694, EC 2.6.1.1). Catalysed by aspartate aminotransferase: DND132_1729.
  Links 2-Oxoglutarate + L-Tyrosine and L-Glutamate + 3-(4-Hydroxyphenyl)pyruvate. L-Tyrosine + 2-Oxoglutarate <=> 3-(4-Hydroxyphenyl)pyruvate + L-Glutamate (R00734, EC 2.6.1.1). Catalysed by aspartate aminotransferase: DND132_1729.
  2-Oxoglutarate => Succinyl-CoA. 2 Reduced ferredoxin + Succinyl-CoA + CO2 + 2 H+ <=> 2 Oxidized ferredoxin + 2-Oxoglutarate + CoA (R01197, EC 1.2.7.11, 1.2.7.3). Catalysed by 2-oxoglutarate/2-oxoacid ferredoxin oxidoreductase subunit alpha: DND132_0124, DND132_0574, DND132_1249, DND132_2278; 2-oxoglutarate/2-oxoacid ferredoxin oxidoreductase subunit beta: DND132_0125, DND132_0573, DND132_1250, DND132_2279; 2-oxoglutarate ferredoxin oxidoreductase subunit delta: DND132_0123, DND132_1252, DND132_2277; 2-oxoglutarate ferredoxin oxidoreductase subunit gamma: DND132_0126, DND132_1251, DND132_2280.
  2-Oxoglutarate => Succinyl-CoA. 2-Oxoglutarate + CoA + NAD+ <=> Succinyl-CoA + CO2 + NADH + H+ (R08549, EC 1.2.1.105). Catalysed by dihydrolipoyl dehydrogenase: DND132_0027.
  2-Oxoadipate => Glutaryl-CoA. 2-Oxoadipate + CoA + NAD+ <=> Glutaryl-CoA + CO2 + NADH + H+ (R01933, EC 1.2.1.-). Catalysed by dihydrolipoyl dehydrogenase: DND132_0027.
  3-Methyl-2-oxobutanoic acid => 2-Methylpropanoyl-CoA. 3-Methyl-2-oxobutanoic acid + CoA + NAD+ <=> 2-Methylpropanoyl-CoA + CO2 + NADH + H+ (R01210, EC 1.2.1.25). Catalysed by dihydrolipoyl dehydrogenase: DND132_0027.
  2-Oxobutanoate <=> (S)-2-Aminobutanoate. (S)-2-Aminobutanoate + 2-Oxoglutarate <=> 2-Oxobutanoate + L-Glutamate (R10991, EC 2.6.1.42). Catalysed by branched-chain amino acid aminotransferase: DND132_0580, DND132_0714.
  (S)-3-Methyl-2-oxopentanoic acid => (S)-2-Methylbutanoyl-CoA. (S)-3-Methyl-2-oxopentanoic acid + CoA + NAD+ <=> (S)-2-Methylbutanoyl-CoA + CO2 + NADH + H+ (R03171, EC 1.2.1.25). Catalysed by dihydrolipoyl dehydrogenase: DND132_0027.
  Oxaloacetate <=> L-Aspartate. L-Aspartate + 2-Oxoglutarate <=> Oxaloacetate + L-Glutamate (R00355, EC 2.6.1.1). Catalysed by aspartate aminotransferase: DND132_1729.
  alpha-Isopropylmalate => (2R,3S)-3-Isopropylmalate. (2R,3S)-3-Isopropylmalate <=> alpha-Isopropylmalate (R10170, EC 4.2.1.33). Catalysed by 3-isopropylmalate/(R)-2-methylmalate dehydratase large subunit: DND132_0724; 3-isopropylmalate/(R)-2-methylmalate dehydratase small subunit: DND132_0723.
  (2R,3S)-3-Isopropylmalate => 4-Methyl-2-oxopentanoate. (2R,3S)-3-Isopropylmalate + NAD+ <=> 4-Methyl-2-oxopentanoate + CO2 + NADH + H+ (R10052, EC 1.1.1.85). Catalysed by 3-isopropylmalate dehydrogenase: DND132_0722.
  4-Methyl-2-oxopentanoate <=> L-Leucine. L-Leucine + 2-Oxoglutarate <=> 4-Methyl-2-oxopentanoate + L-Glutamate (R01090, EC 2.6.1.42). Catalysed by branched-chain amino acid aminotransferase: DND132_0580, DND132_0714.
  4-Methyl-2-oxopentanoate => 3-Methylbutanoyl-CoA. 4-Methyl-2-oxopentanoate + CoA + NAD+ <=> 3-Methylbutanoyl-CoA + CO2 + NADH + H+ (R01651, EC 1.2.1.25). Catalysed by dihydrolipoyl dehydrogenase: DND132_0027.
  2-(2'-Methylthio)ethylmalic acid <=> 3-(2'-Methylthio)ethylmalic acid (R08620, EC 4.2.1.170). Catalysed by 3-isopropylmalate/(R)-2-methylmalate dehydratase large subunit: DND132_0724.
  Links 2-Oxo-5-methylthiopentanoic acid and Homomethionine. 2-Oxo-5-methylthiopentanoic acid + L-Amino acid <=> Homomethionine + 2-Oxo acid (R08622, EC 2.6.1.-). Catalysed by branched-chain amino acid aminotransferase: DND132_0580, DND132_0714.
  2-(3'-Methylthio)propylmalic acid <=> 3-(3'-Methylthio)propylmalic acid (R08624, EC 4.2.1.170). Catalysed by 3-isopropylmalate/(R)-2-methylmalate dehydratase large subunit: DND132_0724.
  Links 2-Oxo-6-methylthiohexanoic acid and Dihomomethionine. 2-Oxo-6-methylthiohexanoic acid + L-Amino acid <=> Dihomomethionine + 2-Oxo acid (R08626, EC 2.6.1.-). Catalysed by branched-chain amino acid aminotransferase: DND132_0580, DND132_0714.
  2-(4'-Methylthio)butylmalic acid <=> 3-(4'-Methylthio)butylmalic acid (R08628, EC 4.2.1.170). Catalysed by 3-isopropylmalate/(R)-2-methylmalate dehydratase large subunit: DND132_0724.
  2-(5'-Methylthio)pentylmalic acid <=> 3-(5'-Methylthio)pentylmalic acid (R08634, EC 4.2.1.170). Catalysed by 3-isopropylmalate/(R)-2-methylmalate dehydratase large subunit: DND132_0724.
  2-(6'-Methylthio)hexylmalic acid <=> 3-(6'-Methylthio)hexylmalic acid (R08641, EC 4.2.1.170). Catalysed by 3-isopropylmalate/(R)-2-methylmalate dehydratase large subunit: DND132_0724.
  2-(7'-Methylthio)heptylmalic acid <=> 3-(7'-Methylthio)heptylmalic acid (R08645, EC 4.2.1.170). Catalysed by 3-isopropylmalate/(R)-2-methylmalate dehydratase large subunit: DND132_0724.

Name of this pathway: 2-Oxocarboxylic acid metabolism - Pseudodesulfovibrio mercurii
KEGG pathway ddn01210
Class: Pathway map

[Modules complete in this genome]
  Valine/isoleucine biosynthesis, pyruvate => valine / 2-oxobutanoate => isoleucine (M00019)
  Ornithine biosynthesis, glutamate => ornithine (M00028)
  Citrate cycle, first carbon oxidation, oxaloacetate => 2-oxoglutarate (M00010)
  Leucine biosynthesis, 2-oxoisovalerate => 2-oxoisocaproate (M00432)
  Pyruvate oxidation, pyruvate => acetyl-CoA (M00307)
